A KEGG organism pathway
Organism: Escherichia coli O157:H7 Sakai (EHEC) (Prokaryotes > Bacteria > Enterobacteria > Escherichia)
Derived from the reference map by orthology, which does not show that the pathway is active here.

Reactions:
  L-Tyrosine <=> 3-(4-Hydroxyphenyl)pyruvate. L-Tyrosine + 2-Oxoglutarate <=> 3-(4-Hydroxyphenyl)pyruvate + L-Glutamate (R00734, EC 2.6.1.1, 2.6.1.57, 2.6.1.9). Catalysed by aspartate aminotransferase: aspC (ECs_1011); histidinol-phosphate aminotransferase: hisC (ECs_2822); aromatic-amino-acid transaminase: tyrB (ECs_5036).
  4-Maleylacetoacetate <=> 4-Fumarylacetoacetate (R03181, EC 5.2.1.2). Catalysed by maleylacetoacetate isomerase: ECs_3028.
  2,5-Dihydroxybenzoate => Maleylpyruvate. 2,5-Dihydroxybenzoate + Oxygen <=> Maleylpyruvate (R02656, EC 1.13.11.4). Catalysed by gentisate 1,2-dioxygenase: gtdA (ECs_3030).
  3-Fumarylpyruvate => Pyruvate + Fumarate. 3-Fumarylpyruvate + H2O <=> Fumarate + Pyruvate (R01085, EC 3.7.1.20). Catalysed by fumarylpyruvate hydrolase: ECs_3029.
  Succinate semialdehyde => Succinate. Succinate semialdehyde + NAD+ + H2O <=> Succinate + NADH + H+ (R00713, EC 1.2.1.16). Catalysed by succinate-semialdehyde dehydrogenase / glutarate-semialdehyde dehydrogenase: gabD (ECs_3522).
  Succinate semialdehyde => Succinate. Succinate semialdehyde + NADP+ + H2O <=> Succinate + NADPH + H+ (R00714, EC 1.2.1.16, 1.2.1.79). Catalysed by succinate-semialdehyde dehydrogenase / glutarate-semialdehyde dehydrogenase: gabD.
  (R)-3-(4-Hydroxyphenyl)lactate <=> 3-(4-Hydroxyphenyl)pyruvate. (R)-3-(4-Hydroxyphenyl)lactate + NAD+ <=> 3-(4-Hydroxyphenyl)pyruvate + NADH + H+ (R03337, EC 1.1.1.237). Catalysed by hydroxycarboxylate dehydrogenase B: ybiC (ECs_0879).
  (R)-3-(4-Hydroxyphenyl)lactate <=> 3-(4-Hydroxyphenyl)pyruvate. (R)-3-(4-Hydroxyphenyl)lactate + NADP+ <=> 3-(4-Hydroxyphenyl)pyruvate + NADPH + H+ (R03339, EC 1.1.1.237). Catalysed by hydroxycarboxylate dehydrogenase B: ybiC.
  3,4-Dihydroxyphenylethyleneglycol <=> 3,4-Dihydroxymandelaldehyde. 3,4-Dihydroxyphenylethyleneglycol + NAD+ <=> 3,4-Dihydroxymandelaldehyde + NADH + H+ (R04880, EC 1.1.1.1). Catalysed by S-(hydroxymethyl)glutathione dehydrogenase / alcohol dehydrogenase: frmA (ECs_0411); acetaldehyde dehydrogenase / alcohol dehydrogenase: adhE (ECs_1741); alcohol dehydrogenase, propanol-preferring: adhP (ECs_2082); alcohol dehydrogenase: yiaY (ECs_4466).

Compounds on the reference map, across all species:
Pyruvate; Succinate; L-Tyrosine; Fumarate; Phenol; Acetoacetate; Succinate semialdehyde; 3,4-Dihydroxy-L-phenylalanine; Tyramine; Hydroquinone; Homogentisate; L-Noradrenaline; 2,5-Dihydroxybenzoate; 4-Hydroxyphenylacetate; L-Adrenaline; 4-Coumarate; Dopaquinone; 4-Maleylacetoacetate; 3,5-Diiodo-L-tyrosine; 4-Fumarylacetoacetate; 3,4-Dihydroxyphenylacetate; 3-(4-Hydroxyphenyl)pyruvate; Maleic acid; L-Dopachrome; Thyroxine; Rosmarinate; Maleylpyruvate; N-Methyltyramine; Triiodothyronine; 3-Fumarylpyruvate; 3-Iodo-L-tyrosine; 2-Oxohept-3-enedioate; 4-Chlorophenylacetate; Dopamine; 4-Hydroxyphenylacetaldehyde; (R)-3-(4-Hydroxyphenyl)lactate; 3,4-Dihydroxyphenylacetaldehyde; 3-(3,4-Dihydroxyphenyl)pyruvate; 5-Carboxy-2-oxohept-3-enedioate; 5,6-Dihydroxyindole-2-carboxylate; 5-Carboxymethyl-2-hydroxymuconate; 3-Amino-3-(4-hydroxyphenyl)propanoate; 2-Hydroxy-5-carboxymethylmuconate semialdehyde; 4-(L-Alanin-3-yl)-2-hydroxy-cis,cis-muconate 6-semialdehyde; 5-(L-Alanin-3-yl)-2-hydroxy-cis,cis-muconate 6-semialdehyde; 4-Hydroxyphenylacetyl-CoA; 2-Hydroxy-3-(4-hydroxyphenyl)propenoate; 3,4-Dihydroxyphenylethyleneglycol; 3,4-Dihydroxymandelaldehyde; 5,6-Dihydroxyindole; Indole-5,6-quinone; 3,4-Dihydroxymandelate; 3-Methoxy-4-hydroxyphenylacetaldehyde; Homovanillate; 3-Methoxy-4-hydroxyphenylglycolaldehyde; 3-Methoxy-4-hydroxymandelate; Gentisate aldehyde; 3-Methoxytyramine; L-Metanephrine; L-Normetanephrine; 3-Hydroxyphenylacetate; 3-Methoxy-4-hydroxyphenylethyleneglycol; 4-Hydroxyphenylacetylglutamic acid; p-Hydroxyphenylacetylglycine; 2-Hydroxyhepta-2,4-dienedioate; 2-Carboxy-2,3-dihydro-5,6-dihydroxyindole; 4-Hydroxyphenylethanol; Salidroside; Stizolobate; Stizolobinate; Hordenine; 2,4-Dihydroxyhept-2-enedioate; 3,4-Dihydroxyphenylpropanoate; Cysteinyldopa; Phaeomelanin; Eumelanin; 5,6-Indolequinone-2-carboxylic acid; (R)-3-(3,4-Dihydroxyphenyl)lactate

Name of this pathway: Tyrosine metabolism - Escherichia coli O157:H7 Sakai (EHEC)
KEGG pathway ecs00350
Class: Metabolism > Amino acid metabolism

Related pathways:
  Citrate cycle (TCA cycle); Phenylalanine metabolism; Phenylalanine, tyrosine and tryptophan biosynthesis; Pyruvate metabolism; Dioxin degradation; Butanoate metabolism
